One subsystem of 1196176.3 (emmamglass/PATHGENN), a genome-scale metabolic model of Listeria monocytogenes serotype 1/2a str. 88-0478: 16 reactions and 20 genes.
The model file names no subsystems; reactions are grouped by the subsystem or pathway that their identifiers have in BiGG, VMH, KEGG or MetaCyc, so a group may be only a fragment of its pathway.
Gene identifiers with a prefix, such as pao:Pat9b_5808, appear to be sequence matches in KEGG and can belong to other species.

1. N-Benzoylglycine amidohydrolase, EC 3.5.1.32
   Hippurate + H2O ⇌ Glycine + Benzoate  (cytosol)
   Genes: pao:Pat9b_5808 or alf:CFBP5473_01415

2. Acetaldehyde Dehydrogenase (Acetylating), EC 1.2.1.10
   NAD + CoA + Acetaldehyde ⇌ NADH + Acetyl-CoA + H+  (cytosol)
   Genes: lmn:LM5578_1252 or lmo:lmo1634

3. Succinyl-CoA:acetyl-CoA C-acyltransferase, EC 2.3.1.-, 2.3.1.16, 2.3.1.174
   Acetyl-CoA + Succinyl-CoA ⇌ 3-Oxoadipyl-CoA + CoA  (cytosol)

4. (S)-3-hydroxyacyl-CoA:NAD+ oxidoreductase, EC 1.1.1.157, 1.1.1.35
   (3S)-3-Hydroxyadipyl-CoA + NAD ⇌ 3-Oxoadipyl-CoA + NADH + H+  (cytosol)

5. 2,3-Dehydroadipyl-Coa Hydratase, EC 4.2.1.17
   (3S)-3-Hydroxyadipyl-CoA ⇌ 5-Carboxy-2-pentenoyl-CoA + H2O  (cytosol)
   Genes: dex:HWD60_13890

6. Phenylpropanoate:NAD+ delta2-oxidoreductase, EC 1.3.1.31
   (E)-Cinnamate + NADH + H+ ⇌ Phenylpropanoate + NAD  (cytosol)
   Genes: tep:TepRe1_1798 or amo:Anamo_0184

7. Caffeoyl-CoA O-methyltransferase, EC 2.1.1.104
   Caffeoyl-CoA + S-Adenosyl-L-methionine ⇌ Feruloyl-CoA + S-Adenosyl-homocysteine + H+  (cytosol)
   Genes: bce:BC4378

8. 4-Hydroxy-2-Oxopentanoate Pyruvate-Lyase (Acetaldehyde-Forming), EC 4.1.3.39
   Pyruvate + Acetaldehyde ⇌ 4-Hydroxy-2-oxovalerate  (cytosol)

9. 2-oxopent-4-enoate hydratase, EC 4.2.1.80
   Oxopent-4-enoate + H2O ⇌ 4-Hydroxy-2-oxovalerate  (cytosol)

10. phenylacetyl-CoA:quinone oxidoreductase, EC 1.17.5.1
   2 Chinone + Phenylacetyl-CoA + H2O ⇌ Phenylglyoxylyl-CoA + 2 Quinol  (cytosol)
   Genes: aza:AZKH_2905

11. phenylglyoxylyl-CoA hydrolase, EC 3.1.2.25
   H2O + Phenylglyoxylyl-CoA → Benzoylformate + CoA + H+  (cytosol)
   Genes: aza:AZKH_2905

12. 2-phenylacetamide amidohydrolase, EC 3.5.1.4
   2-Phenylacetamide + H2O + H+ ⇌ PACT + NH3  (cytosol)
   Genes: lmn:LM5578_0928 or lmn:LM5578_0257 or fbt:D770_25305 or lagg:B0E33_10030

13. Phenylacetate-Coa Ligase, EC 6.2.1.30
   ATP + CoA + PACT → PPi + AMP + 2 H+ + Phenylacetyl-CoA  (cytosol)
   Genes: dba:Dbac_1405 or dalk:DSCA_28400

14. Phenylalanine Transaminase, EC 2.6.1.1, 2.6.1.5, 2.6.1.57
   L-Glutamate + Phenylpyruvate ⇌ 2-Oxoglutarate + L-Phenylalanine  (cytosol)
   Genes: pfu:PF0522 or mdv:C5Q96_00430 or lmn:LM5578_2098 or lmn:LM5578_2126

15. D-Phenylalanine:2-oxoglutarate aminotransferase, EC 2.6.1.21
   D-Phenylalanine + 2-Oxoglutarate ⇌ Phenylpyruvate + D-Glutamate  (cytosol)
   Genes: lmn:LM5578_1766

16. L-Phenylalanine:oxygen 2-oxidoreductase (decarboxylating), EC 1.11.1.21, 1.11.1.7, 1.13.12.9
   O2 + L-Phenylalanine → 2-Phenylacetamide + H2O + CO2  (cytosol)

Subsystem: Phenylalanine metabolism